. (ModelSEED/MicrobiomeNotebooks): Pyrimidine metabolism
Organism: Holdemania filiformis DSM 12042
49 reactions and 33 genes.
The model file names no subsystems; reactions are grouped by the subsystem or pathway that their identifiers have in BiGG, VMH, KEGG or MetaCyc, so a group may be only a fragment of its pathway.

- ATP + CMP + H+ <-> ADP + CDP in the cytosol. ATP:CMP phosphotransferase (EC 2.7.4.14, 2.7.4.25), encoded by DKNBGD_07045 or DKNBGD_11760 or DKNBGD_12550.
- CDP + trdrd -> H2O + dCDP + trdox in the cytosol. 2'-Deoxycytidine diphosphate:oxidized-thioredoxin 2'-oxidoreductase (EC 1.17.4.1), encoded by DKNBGD_00155 and DKNBGD_00160.
- ATP + H+ + dCMP <-> ADP + dCDP in the cytosol. ATP:dCMP phosphotransferase (EC 2.7.4.14, 2.7.4.25), encoded by DKNBGD_07045 or DKNBGD_11760 or DKNBGD_12550.
- dCTP + Cytidine <-> CMP + H+ + dCDP in the cytosol. dCTP:cytidine 5'-phosphotransferase (EC 2.7.1.48), encoded by DKNBGD_08630 or DKNBGD_15075.
- Uridine + dCTP <-> H+ + UMP + dCDP in the cytosol. dCTP:uridine 5'-phosphotransferase (EC 2.7.1.48), encoded by DKNBGD_08630 or DKNBGD_15075.
- dATP + Uridine <-> H+ + UMP + dADP in the cytosol. dATP:uridine 5'-phosphotransferase (EC 2.7.1.48), encoded by DKNBGD_08630 or DKNBGD_15075.
- dGTP + Uridine <-> H+ + UMP + dGDP in the cytosol. dGTP:uridine 5'-phosphotransferase (EC 2.7.1.48), encoded by DKNBGD_08630 or DKNBGD_15075.
- ATP + H+ + UMP <-> ADP + UDP in the cytosol. ATP:UMP phosphotransferase (EC 2.7.4.14, 2.7.4.22, 2.7.4.4), encoded by DKNBGD_06420.
- Uridine + dUTP <-> H+ + UMP + dUDP in the cytosol. dUTP:uridine 5'-phosphotransferase (EC 2.7.1.48), encoded by DKNBGD_08630 or DKNBGD_15075.
- ITP + Uridine <-> H+ + IDP + UMP in the cytosol. ITP:uridine 5'-phosphotransferase (EC 2.7.1.48), encoded by DKNBGD_08630.
- ITP + Cytidine <-> CMP + H+ + IDP in the cytosol. ITP:cytidine 5'-phosphotransferase (EC 2.7.1.48), encoded by DKNBGD_08630.
- dUTP + Cytidine <-> CMP + H+ + dUDP in the cytosol. dUTP:cytidine 5'-phosphotransferase (EC 2.7.1.48), encoded by DKNBGD_08630 or DKNBGD_15075.
- ATP + H+ + dUMP <-> ADP + dUDP in the cytosol. ATP:dUMP phosphotransferase (EC 2.7.4.4, 2.7.4.9), encoded by DKNBGD_17320.
- dGTP + Cytidine <-> CMP + H+ + dGDP in the cytosol. dGTP:cytidine 5'-phosphotransferase (EC 2.7.1.48), encoded by DKNBGD_08630 or DKNBGD_15075.
- dATP + Cytidine <-> CMP + H+ + dADP in the cytosol. dATP:cytidine 5'-phosphotransferase (EC 2.7.1.48), encoded by DKNBGD_08630 or DKNBGD_15075.
- NADPH + H+ + trdox <-> NADP + trdrd in the cytosol. NADPH:oxidized-thioredoxin oxidoreductase (EC 1.6.4.5, 1.8.1.9), encoded by DKNBGD_00725 or DKNBGD_11300.
- CTP + trdrd -> H2O + dCTP + trdox in the cytosol. 2'-Deoxyuridine 5'-triphosphate:oxydized-thioredoxin 2'-oxidoreductase (EC 1.17.4.2), encoded by DKNBGD_05590 or DKNBGD_12640.
- 2 H2O + dCTP -> PPi + NH3 + H+ + dUMP in the cytosol. dCTP aminohydrolase (dUMP-forming) (EC 3.5.4.30), encoded by DKNBGD_11455.
- 5-10-Methylenetetrahydrofolate + dUMP + FADH2 -> FAD + H+ + Tetrahydrofolate + dTMP in the cytosol. 5,10-methylenetetrahydrofolate,NADPH:dUMP C-methyltransferase (EC 2.1.1.148), no gene assigned.
- ATP + H+ + dTMP <-> ADP + dTDP in the cytosol. ATP:dTMP phosphotransferase (EC 2.7.4.12, 2.7.4.13, 2.7.4.9), encoded by DKNBGD_17320.
- ATP + dTDP -> ADP + TTP in the cytosol. ATP:dTDP phosphotransferase (EC 2.7.4.6), no gene assigned.
- Uridine + TTP -> H+ + UMP + dTDP in the cytosol. dTTP:uridine 5'-phosphotransferase (EC 2.7.1.48), encoded by DKNBGD_08630 or DKNBGD_15075.
- TTP + Cytidine -> CMP + H+ + dTDP in the cytosol. dTTP:cytidine 5'-phosphotransferase (EC 2.7.1.48), encoded by DKNBGD_08630 or DKNBGD_15075.
- UTP + trdrd -> H2O + dUTP + trdox in the cytosol. 2'-Deoxyuridine 5'-triphosphate:oxydized-thioredoxin 2'-oxidoreductase (EC 1.17.4.2), encoded by DKNBGD_05590 or DKNBGD_12640.
- H2O + dUTP -> PPi + 2 H+ + dUMP in the cytosol. dUTP nucleotidohydrolase (EC 3.6.1.19, 3.6.1.23), encoded by DKNBGD_12795.
- UDP + trdrd -> H2O + dUDP + trdox in the cytosol. 2'-Deoxyuridine 5'-diphosphate:oxidized-thioredoxin 2'-oxidoreductase (EC 1.17.4.1), encoded by DKNBGD_00155 and DKNBGD_00160.
- H2O + H+ + dCMP -> NH3 + dUMP in the cytosol. dCMP aminohydrolase (EC 3.5.4.12), encoded by DKNBGD_09335.
- H2O + S-Dihydroorotate <-> H+ + N-Carbamoyl-L-aspartate in the cytosol. (S)-Dihydroorotate amidohydrolase (EC 3.5.2.3), encoded by DKNBGD_10740.
- GTP + Cytidine -> GDP + CMP + H+ in the cytosol. GTP:cytidine 5'-phosphotransferase (EC 2.7.1.-, 2.7.1.48), encoded by DKNBGD_08630.
- H2O + 2 ATP + L-Glutamine + H2CO3 -> 2 ADP + Phosphate + L-Glutamate + 2 H+ + Carbamoylphosphate in the cytosol. hydrogen-carbonate:L-glutamine amido-ligase (ADP-forming, carbamate-phosphorylating) (EC 6.3.5.5), encoded by DKNBGD_10735 and DKNBGD_10730.
- L-Aspartate + Carbamoylphosphate -> Phosphate + H+ + N-Carbamoyl-L-aspartate in the cytosol. Carbamoyl-phosphate:L-aspartate carbamoyltransferase (EC 2.1.3.2), encoded by DKNBGD_10745.
- ATP + Cytidine -> ADP + CMP + H+ in the cytosol. ATP:cytidine 5'-phosphotransferase (EC 2.7.1.-, 2.7.1.213, 2.7.1.48), encoded by DKNBGD_08630.
- NAD + S-Dihydroorotate <-> NADH + H+ + Orotate in the cytosol. (S)-dihydroorotate:NAD+ oxidoreductase (EC 1.3.1.14, 1.3.3.2), encoded by DKNBGD_10725 or DKNBGD_10720.
- PRPP + Orotate -> PPi + H+ + Orotidylic acid in the cytosol. Orotidine-5'-phosphate:diphosphate phospho-alpha-D-ribosyl-transferase (EC 2.4.2.10), encoded by DKNBGD_10710.
- H+ + Orotidylic acid -> CO2 + UMP in the cytosol. orotidine-5'-phosphate carboxy-lyase (UMP-forming) (EC 4.1.1.23), encoded by DKNBGD_10715.
- ATP + Thymidine -> ADP + H+ + dTMP in the cytosol. ATP:thymidine 5'-phosphotransferase (EC 2.7.1.21), encoded by DKNBGD_02225.
- H2O + H+ + Deoxycytidine -> NH3 + Deoxyuridine in the cytosol. Deoxycytidine aminohydrolase (EC 3.5.4.14, 3.5.4.5), encoded by DKNBGD_06645 or DKNBGD_09335 or DKNBGD_17590.
- ATP + Deoxyuridine -> ADP + H+ + dUMP in the cytosol. ATP:deoxyuridine 5'-phosphotransferase (EC 2.7.1.21), encoded by DKNBGD_02225.
- Phosphate + Deoxyuridine <-> Uracil + deoxyribose-1-phosphate in the cytosol. deoxyuridine:orthophosphate 2-deoxy-D-ribosyltransferase (EC 2.4.2.1, 2.4.2.23, 2.4.2.3), encoded by DKNBGD_12850.
- Uracil + PRPP -> PPi + H+ + UMP in the cytosol. UMP:diphosphate phospho-alpha-D-ribosyltransferase (EC 2.4.2.9), encoded by DKNBGD_02760 and DKNBGD_10505.
- Phosphate + Uridine <-> Uracil + Ribose 1-phosphate in the cytosol. Uridine:phosphate alpha-D-ribosyltransferase (EC 2.4.2.2, 2.4.2.3), encoded by DKNBGD_04500 or DKNBGD_05800.
- H2O + H+ + Cytidine -> NH3 + Uridine in the cytosol. Cytidine aminohydrolase (EC 3.5.4.5), encoded by DKNBGD_06645 or DKNBGD_09335 or DKNBGD_17590.
- UTP + Uridine -> UDP + H+ + UMP in the cytosol. UTP:uridine 5'-phosphotransferase (EC 2.7.1.48), encoded by DKNBGD_08630 or DKNBGD_15075.
- GTP + Uridine -> GDP + H+ + UMP in the cytosol. GTP:uridine 5'-phosphotransferase (EC 2.7.1.48), encoded by DKNBGD_08630.
- ATP + Uridine -> ADP + H+ + UMP in the cytosol. ATP:uridine 5'-phosphotransferase (EC 2.7.1.48), encoded by DKNBGD_08630.
- ATP + UDP -> ADP + UTP in the cytosol. ATP:UDP phosphotransferase (EC 2.7.4.6), no gene assigned.
- H2O + ATP + L-Glutamine + UTP -> ADP + Phosphate + L-Glutamate + CTP + 2 H+ in the cytosol. UTP:L-glutamine amido-ligase (ADP-forming) (EC 6.3.4.2), encoded by DKNBGD_04020.
- ATP + NH3 + UTP -> ADP + Phosphate + CTP + 2 H+ in the cytosol. UTP:ammonia ligase(ADP-forming) (EC 6.3.4.2), encoded by DKNBGD_04020.
- UTP + Cytidine -> UDP + CMP + H+ in the cytosol. UTP:cytidine 5'-phosphotransferase (EC 2.7.1.48), encoded by DKNBGD_08630.